A KEGG organism pathway
Organism: Haemophilus parainfluenzae (Prokaryotes > Bacteria > other Gammaproteobacteria > Haemophilus)
Derived from the reference map by orthology, which does not show that the pathway is active here.

Reaction sequence 1 (genes listed for only part of it)
1. Glycerone phosphate <=> D-Glyceraldehyde 3-phosphate. D-Glyceraldehyde 3-phosphate <=> Glycerone phosphate (R01015, EC 5.3.1.1). Catalysed by triosephosphate isomerase (TIM): PARA_04930.
2. D-Glyceraldehyde 3-phosphate <=> 3-Phospho-D-glyceroyl phosphate. Reaction R01061 or R01063. No gene is listed for this step.
3. 3-Phospho-D-glyceroyl phosphate <=> 3-Phospho-D-glycerate. ATP + 3-Phospho-D-glycerate <=> ADP + 3-Phospho-D-glyceroyl phosphate (R01512, EC 2.7.2.3). Catalysed by phosphoglycerate kinase: PARA_08450.
4. 3-Phospho-D-glycerate <=> 2-Phospho-D-glycerate. 2-Phospho-D-glycerate <=> 3-Phospho-D-glycerate (R01518, EC 5.4.2.11). Catalysed by 2,3-bisphosphoglycerate-dependent phosphoglycerate mutase: PARA_04760.
5. 2-Phospho-D-glycerate <=> Phosphoenolpyruvate. 2-Phospho-D-glycerate <=> Phosphoenolpyruvate + H2O (R00658, EC 4.2.1.11). Catalysed by enolase 1/2/3: PARA_03210.
6. Phosphoenolpyruvate => Pyruvate. ATP + Pyruvate <=> ADP + Phosphoenolpyruvate (R00200, EC 2.7.1.40). Catalysed by pyruvate kinase: PARA_15110.

Reaction sequence 2
1. beta-D-Glucose 6-phosphate => D-Glucono-1,5-lactone 6-phosphate. beta-D-Glucose 6-phosphate + NADP+ <=> D-Glucono-1,5-lactone 6-phosphate + NADPH + H+ (R02736, EC 1.1.1.363, 1.1.1.49). Catalysed by glucose-6-phosphate 1-dehydrogenase: PARA_07320. Alternatively: beta-D-Glucose 6-phosphate + NAD+ <=> D-Glucono-1,5-lactone 6-phosphate + NADH + H+ (R10907, EC 1.1.1.363). Catalysed by glucose-6-phosphate 1-dehydrogenase: PARA_07320.
2. D-Glucono-1,5-lactone 6-phosphate => 6-Phospho-D-gluconate. D-Glucono-1,5-lactone 6-phosphate + H2O <=> 6-Phospho-D-gluconate (R02035, EC 3.1.1.31). Catalysed by 6-phosphogluconolactonase: PARA_07310.
3. 6-Phospho-D-gluconate => D-Ribulose 5-phosphate. 6-Phospho-D-gluconate + NADP+ <=> D-Ribulose 5-phosphate + CO2 + NADPH + H+ (R01528, EC 1.1.1.44). Catalysed by 6-phosphogluconate dehydrogenase: PARA_07230. Alternatively: 6-Phospho-D-gluconate + NAD+ <=> D-Ribulose 5-phosphate + CO2 + NADH + H+ (R10221, EC 1.1.1.343). Catalysed by 6-phosphogluconate dehydrogenase: PARA_07230.

Reaction sequence 3
1. 2-Oxoglutarate + Enzyme N6-(lipoyl)lysine => [Dihydrolipoyllysine-residue succinyltransferase] S-succinyldihydrolipoyllysine. 2-Oxoglutarate + Thiamin diphosphate <=> 3-Carboxy-1-hydroxypropyl-ThPP + CO2 (R00621, EC 1.2.4.2). Catalysed by 2-oxoglutarate dehydrogenase E1 component: PARA_15260. Then: 3-Carboxy-1-hydroxypropyl-ThPP + Enzyme N6-(lipoyl)lysine <=> [Dihydrolipoyllysine-residue succinyltransferase] S-succinyldihydrolipoyllysine + Thiamin diphosphate (R03316, EC 1.2.4.2). Catalysed by 2-oxoglutarate dehydrogenase E1 component: PARA_15260. Alternatively: 2-Oxoglutarate + Enzyme N6-(lipoyl)lysine <=> [Dihydrolipoyllysine-residue succinyltransferase] S-succinyldihydrolipoyllysine + CO2 (R01700, EC 1.2.4.2). Catalysed by 2-oxoglutarate dehydrogenase E1 component: PARA_15260.
2. [Dihydrolipoyllysine-residue succinyltransferase] S-succinyldihydrolipoyllysine => Succinyl-CoA + Enzyme N6-(dihydrolipoyl)lysine. Succinyl-CoA + Enzyme N6-(dihydrolipoyl)lysine <=> CoA + [Dihydrolipoyllysine-residue succinyltransferase] S-succinyldihydrolipoyllysine (R02570, EC 2.3.1.61). Catalysed by 2-oxoglutarate dehydrogenase E2 component (dihydrolipoamide succinyltransferase): PARA_15270.
3. Enzyme N6-(dihydrolipoyl)lysine => Enzyme N6-(lipoyl)lysine. Enzyme N6-(dihydrolipoyl)lysine + NAD+ <=> Enzyme N6-(lipoyl)lysine + NADH + H+ (R07618, EC 1.8.1.4). Catalysed by dihydrolipoyl dehydrogenase: PARA_19360.
4. Succinyl-CoA <=> Succinate. ATP + Succinate + CoA <=> ADP + Orthophosphate + Succinyl-CoA (R00405, EC 6.2.1.5). Catalysed by succinyl-CoA synthetase alpha subunit: PARA_15300; succinyl-CoA synthetase beta subunit: PARA_15290.
5. Succinate <=> Fumarate. Quinone + Succinate <=> Hydroquinone + Fumarate (R02164, EC 1.3.5.1). Catalysed by succinate dehydrogenase cytochrome b subunit: PARA_05120; succinate dehydrogenase flavoprotein subunit: PARA_09580; succinate dehydrogenase iron-sulfur subunit: PARA_09570; succinate dehydrogenase subunit C: PARA_09560; succinate dehydrogenase subunit D: PARA_09550.
6. Fumarate <=> (S)-Malate. (S)-Malate <=> Fumarate + H2O (R01082, EC 4.2.1.2). Catalysed by fumarate hydratase, class II: PARA_19800.
7. (S)-Malate <=> Oxaloacetate. (S)-Malate + NAD+ <=> Oxaloacetate + NADH + H+ (R00342, EC 1.1.1.37). Catalysed by malate dehydrogenase: PARA_14070.

Reaction sequence 4 (genes listed for only part of it)
1. D-Fructose 6-phosphate + D-Glyceraldehyde 3-phosphate <=> D-Erythrose 4-phosphate + D-Xylulose 5-phosphate (R01067, EC 2.2.1.1). Catalysed by transketolase: PARA_01970.
2. D-Erythrose 4-phosphate + D-Fructose 6-phosphate <=> Sedoheptulose 7-phosphate + D-Glyceraldehyde 3-phosphate. Reaction R08575. No gene is listed for this step.
3. Sedoheptulose 7-phosphate + D-Glyceraldehyde 3-phosphate <=> D-Ribose 5-phosphate + D-Xylulose 5-phosphate (R01641, EC 2.2.1.1). Catalysed by transketolase: PARA_01970.
4. D-Xylulose 5-phosphate <=> D-Ribulose 5-phosphate. D-Ribulose 5-phosphate <=> D-Xylulose 5-phosphate (R01529, EC 5.1.3.1). Catalysed by ribulose-phosphate 3-epimerase: PARA_03900.
5. D-Ribulose 5-phosphate <=> D-Ribose 5-phosphate. D-Ribose 5-phosphate <=> D-Ribulose 5-phosphate (R01056, EC 5.3.1.6). Catalysed by ribose 5-phosphate isomerase A: PARA_06440.

Reaction sequence 5
1. 3-Phospho-D-glycerate => 3-Phosphonooxypyruvate. 3-Phospho-D-glycerate + NAD+ <=> 3-Phosphonooxypyruvate + NADH + H+ (R01513, EC 1.1.1.95). Catalysed by D-3-phosphoglycerate dehydrogenase / 2-oxoglutarate reductase: PARA_06450.
2. 3-Phosphonooxypyruvate => O-Phospho-L-serine. O-Phospho-L-serine + 2-Oxoglutarate <=> 3-Phosphonooxypyruvate + L-Glutamate (R04173, EC 2.6.1.52). Catalysed by phosphoserine aminotransferase: PARA_13600.
3. O-Phospho-L-serine => L-Serine. O-Phospho-L-serine + H2O <=> L-Serine + Orthophosphate (R00582, EC 3.1.3.3). Catalysed by phosphoserine phosphatase: PARA_01990.

Reaction sequence 6
1. Acetyl-CoA <=> Acetyl phosphate. Acetyl-CoA + Orthophosphate <=> CoA + Acetyl phosphate (R00230, EC 2.3.1.8). Catalysed by phosphate acetyltransferase: PARA_17250.
2. Acetyl phosphate <=> Acetate. ATP + Acetate <=> ADP + Acetyl phosphate (R00315, EC 2.7.2.1). Catalysed by acetate kinase: PARA_17240.

Reaction sequence 7 (genes listed for only part of it)
1. CO2 + D-Ribulose 1,5-bisphosphate => 3-Phospho-D-glycerate. Reaction R00024. No gene is listed for this step.
2. 3-Phospho-D-glycerate <=> 3-Phospho-D-glyceroyl phosphate. Reaction R01512 (PARA_08450), as in step 3 of reaction sequence 1.
3. 3-Phospho-D-glyceroyl phosphate <=> D-Glyceraldehyde 3-phosphate. Reaction R01061 or R01063. No gene is listed for this step.
4. D-Glyceraldehyde 3-phosphate <=> Glycerone phosphate. Reaction R01015 (PARA_04930), as in step 1 of reaction sequence 1.
5. D-Glyceraldehyde 3-phosphate + Glycerone phosphate <=> D-Fructose 1,6-bisphosphate. D-Fructose 1,6-bisphosphate <=> Glycerone phosphate + D-Glyceraldehyde 3-phosphate (R01068, EC 4.1.2.13). Catalysed by fructose-bisphosphate aldolase, class II: PARA_08440.
6. D-Fructose 1,6-bisphosphate => D-Fructose 6-phosphate. D-Fructose 1,6-bisphosphate + H2O <=> D-Fructose 6-phosphate + Orthophosphate (R00762, EC 3.1.3.11). Catalysed by fructose-1,6-bisphosphatase II: PARA_05880; fructose-1,6-bisphosphatase I: PARA_18310.
7. D-Fructose 6-phosphate + D-Glyceraldehyde 3-phosphate <=> D-Erythrose 4-phosphate + D-Xylulose 5-phosphate. Reaction R01067 (PARA_01970), as in step 1 of reaction sequence 4.
8. D-Erythrose 4-phosphate + Glycerone phosphate => Sedoheptulose 1,7-bisphosphate. Sedoheptulose 1,7-bisphosphate <=> Glycerone phosphate + D-Erythrose 4-phosphate (R01829, EC 4.1.2.13). Catalysed by fructose-bisphosphate aldolase, class II: PARA_08440.
9. From the product of step 7: D-Erythrose 4-phosphate + D-Fructose 6-phosphate <=> Sedoheptulose 7-phosphate + D-Glyceraldehyde 3-phosphate. Reaction R08575. No gene is listed for this step.
10. From the product of step 8: Sedoheptulose 1,7-bisphosphate => Sedoheptulose 7-phosphate. Reaction R01845. No gene is listed for this step.
11. Sedoheptulose 7-phosphate + D-Glyceraldehyde 3-phosphate <=> D-Ribose 5-phosphate + D-Xylulose 5-phosphate. Reaction R01641 (PARA_01970), as in step 3 of reaction sequence 4.
12. D-Ribose 5-phosphate <=> D-Ribulose 5-phosphate. Reaction R01056 (PARA_06440), as in step 5 of reaction sequence 4.
13. From the product of step 11: D-Xylulose 5-phosphate <=> D-Ribulose 5-phosphate. Reaction R01529 (PARA_03900), as in step 4 of reaction sequence 4.
14. D-Ribulose 5-phosphate => D-Ribulose 1,5-bisphosphate. Reaction R01523. No gene is listed for this step.

Reaction sequence 8 (genes listed for only part of it)
1. alpha-D-Glucose => alpha-D-Glucose 6-phosphate. Reaction R01786 or R02189 or R09085. No gene is listed for this step.
2. alpha-D-Glucose 6-phosphate <=> D-Fructose 6-phosphate (R13199, EC 5.3.1.9). Catalysed by glucose-6-phosphate isomerase: PARA_15140.
3. D-Fructose 6-phosphate => D-Fructose 1,6-bisphosphate. ATP + D-Fructose 6-phosphate <=> ADP + D-Fructose 1,6-bisphosphate (R00756, EC 2.7.1.11). Catalysed by 6-phosphofructokinase 1: PARA_09800.
4. D-Fructose 1,6-bisphosphate <=> Glycerone phosphate + D-Glyceraldehyde 3-phosphate. Reaction R01068 (PARA_08440), as in step 5 of reaction sequence 7.
5. Glycerone phosphate <=> D-Glyceraldehyde 3-phosphate. Reaction R01015 (PARA_04930), as in step 1 of reaction sequence 1.
6. D-Glyceraldehyde 3-phosphate <=> 3-Phospho-D-glyceroyl phosphate. Reaction R01061 or R01063. No gene is listed for this step.
7. 3-Phospho-D-glyceroyl phosphate <=> 3-Phospho-D-glycerate. Reaction R01512 (PARA_08450), as in step 3 of reaction sequence 1.
8. 3-Phospho-D-glycerate <=> 2-Phospho-D-glycerate. Reaction R01518 (PARA_04760), as in step 4 of reaction sequence 1.
9. 2-Phospho-D-glycerate <=> Phosphoenolpyruvate. Reaction R00658 (PARA_03210), as in step 5 of reaction sequence 1.
10. Phosphoenolpyruvate => Pyruvate. Reaction R00200 (PARA_15110), as in step 6 of reaction sequence 1.

Reaction sequence 9 (genes listed for only part of it)
1. Glycine => L-Serine. 5,10-Methylenetetrahydrofolate + Glycine + H2O <=> Tetrahydrofolate + L-Serine (R00945, EC 2.1.2.1). Catalysed by glycine hydroxymethyltransferase: PARA_01610.
2. L-Serine => Hydroxypyruvate. Reaction R00588. No gene is listed for this step.
3. Hydroxypyruvate => D-Glycerate. D-Glycerate + NAD+ <=> Hydroxypyruvate + NADH + H+ (R01388, EC 1.1.1.29). Catalysed by glycerate dehydrogenase: PARA_14500.
4. D-Glycerate => 2-Phospho-D-glycerate. Reaction R08572. No gene is listed for this step.
5. 2-Phospho-D-glycerate <=> Phosphoenolpyruvate. Reaction R00658 (PARA_03210), as in step 5 of reaction sequence 1.
6. Phosphoenolpyruvate => Oxaloacetate. Orthophosphate + Oxaloacetate <=> H2O + Phosphoenolpyruvate + CO2 (R00345, EC 4.1.1.31). Catalysed by phosphoenolpyruvate carboxylase: PARA_17600.
7. Oxaloacetate <=> (S)-Malate. Reaction R00342 (PARA_14070), as in step 7 of reaction sequence 3.
8. (S)-Malate => L-Malyl-CoA. Reaction R01256. No gene is listed for this step.
9. L-Malyl-CoA <=> Glyoxylate. Reaction R00473. No gene is listed for this step.
10. Glyoxylate => Glycine. Reaction R00588. No gene is listed for this step.

Further reactions
Acetyl-CoA => Malonyl-CoA. ATP + Acetyl-CoA + HCO3- <=> ADP + Orthophosphate + Malonyl-CoA (R00742, EC 6.4.1.2). Catalysed by acetyl-CoA carboxylase, biotin carboxylase subunit: PARA_08890; acetyl-CoA carboxylase carboxyl transferase subunit alpha: PARA_10620; acetyl-CoA carboxylase carboxyl transferase subunit beta: PARA_18530; acetyl-CoA carboxylase biotin carboxyl carrier protein: PARA_08880.
Glycine => Ammonia. Glycine + Tetrahydrofolate + NAD+ <=> 5,10-Methylenetetrahydrofolate + Ammonia + CO2 + NADH + H+ (R01221, EC 1.4.1.27). Catalysed by dihydrolipoyl dehydrogenase: PARA_19360.
CO2 => Formate. CO2 + Hydrogen <=> Formate (R12754, EC 1.17.98.5). Catalysed by formate dehydrogenase (hydrogenase) / hydrogen-dependent carbon dioxide reductase: fdhF (PARA_17740), fdhF (PARA_17750).
10-Formyltetrahydrofolate => 5,10-Methenyltetrahydrofolate. 5,10-Methenyltetrahydrofolate + H2O <=> 10-Formyltetrahydrofolate + H+ (R01655, EC 3.5.4.9). Catalysed by methylenetetrahydrofolate dehydrogenase (NADP+) / methenyltetrahydrofolate cyclohydrolase: PARA_09320.
5,10-Methenyltetrahydrofolate => 5,10-Methylenetetrahydrofolate. 5,10-Methylenetetrahydrofolate + NADP+ <=> 5,10-Methenyltetrahydrofolate + NADPH (R01220, EC 1.5.1.5). Catalysed by methylenetetrahydrofolate dehydrogenase (NADP+) / methenyltetrahydrofolate cyclohydrolase: PARA_09320.
5,10-Methylenetetrahydrofolate => 5-Methyltetrahydrofolate. 5-Methyltetrahydrofolate + NAD+ <=> 5,10-Methylenetetrahydrofolate + NADH + H+ (R07168, EC 1.5.1.54). Catalysed by methylenetetrahydrofolate reductase (NADH): PARA_17000.
3-Oxopropanoate => Acetyl-CoA. 3-Oxopropanoate + CoA + NAD+ <=> Acetyl-CoA + CO2 + NADH + H+ (R00705, EC 1.2.1.18, 1.2.1.27). Catalysed by malonate-semialdehyde dehydrogenase (acetylating) / methylmalonate-semialdehyde dehydrogenase: PARA_09440.
3-Oxopropanoate => Acetyl-CoA. 3-Oxopropanoate + CoA + NADP+ <=> Acetyl-CoA + CO2 + NADPH + H+ (R00706, EC 1.2.1.18). Catalysed by malonate-semialdehyde dehydrogenase (acetylating) / methylmalonate-semialdehyde dehydrogenase: PARA_09440.
Oxaloacetate => Phosphoenolpyruvate. ATP + Oxaloacetate <=> ADP + Phosphoenolpyruvate + CO2 (R00341, EC 4.1.1.49). Catalysed by phosphoenolpyruvate carboxykinase (ATP): PARA_03730.
(S)-Malate <=> Pyruvate + CO2. (S)-Malate + NADP+ <=> Pyruvate + CO2 + NADPH + H+ (R00216, EC 1.1.1.40). Catalysed by malate dehydrogenase (oxaloacetate-decarboxylating)(NADP+): PARA_18380.
Dihydrolipoylprotein => Lipoylprotein. Dihydrolipoylprotein + NAD+ <=> Lipoylprotein + NADH + H+ (R03815, EC 1.8.1.4). Catalysed by dihydrolipoyl dehydrogenase: PARA_19360.
L-Serine => O-Acetyl-L-serine. L-Serine + Acetyl-CoA <=> O-Acetyl-L-serine + CoA (R00586, EC 2.3.1.30). Catalysed by serine O-acetyltransferase: PARA_02820, PARA_06230.
D-Ribose 5-phosphate <=> 5-Phospho-alpha-D-ribose 1-diphosphate. ATP + D-Ribose 5-phosphate <=> AMP + 5-Phospho-alpha-D-ribose 1-diphosphate (R01049, EC 2.7.6.1). Catalysed by ribose-phosphate pyrophosphokinase: PARA_14080.
Pyruvate => Acetyl-CoA. Pyruvate + CoA + NAD+ <=> Acetyl-CoA + CO2 + NADH + H+ (R00209, EC 1.2.1.104). Catalysed by pyruvate dehydrogenase E1 component: PARA_19380; dihydrolipoyl dehydrogenase: PARA_19360; pyruvate dehydrogenase E2 component (dihydrolipoyllysine-residue acetyltransferase): PARA_19370.
2-Oxoglutarate => Succinyl-CoA. 2-Oxoglutarate + CoA + NAD+ <=> Succinyl-CoA + CO2 + NADH + H+ (R08549, EC 1.2.1.105). Catalysed by 2-oxoglutarate dehydrogenase E1 component: PARA_15260; dihydrolipoyl dehydrogenase: PARA_19360; 2-oxoglutarate dehydrogenase E2 component (dihydrolipoamide succinyltransferase): PARA_15270.
alpha-D-Glucose 6-phosphate <=> beta-D-Fructose 6-phosphate (R02740, EC 5.3.1.9). Catalysed by glucose-6-phosphate isomerase: PARA_15140.
L-Serine => Ammonia + Pyruvate. L-Serine <=> Pyruvate + Ammonia (R00220, EC 4.3.1.17, 4.3.1.19). Catalysed by L-serine dehydratase: PARA_09610; threonine dehydratase: PARA_05720.
Formate => CO2. Formate + NAD+ <=> H+ + CO2 + NADH (R00519, EC 1.17.1.9). Catalysed by formate dehydrogenase major subunit: fdhF; formate dehydrogenase iron-sulfur subunit: PARA_13690; formate dehydrogenase subunit gamma: PARA_13680.

This pathway is Carbon metabolism - Haemophilus parainfluenzae.
KEGG pathway hpr01200
Class: Pathway map

Modules complete in this genome
Serine biosynthesis, glycerate-3P => serine (M00020)
Cysteine biosynthesis, serine => cysteine (M00021)
Citrate cycle, second carbon oxidation, 2-oxoglutarate => oxaloacetate (M00011)
Glycolysis, core module involving three-carbon compounds (M00002)
PRPP biosynthesis, ribose-5P => PRPP (M00005)
Pentose phosphate pathway, oxidative phase, glucose-6P => ribulose-5P (M00006)
Pentose phosphate pathway, non-oxidative phase, fructose-6P => ribose-5P (M00007)
Phosphate acetyltransferase-acetate kinase pathway, acetyl-CoA => acetate (M00579)
CAM (Crassulacean acid metabolism), dark (M00168)
Pyruvate oxidation, pyruvate => acetyl-CoA (M00307)
